One subsystem of 160490.10 (emmamglass/PATHGENN), a genome-scale metabolic model of Streptococcus pyogenes M1 GAS: 9 reactions and 16 genes.
The model file names no subsystems; reactions are grouped by the subsystem or pathway that their identifiers have in BiGG, VMH, KEGG or MetaCyc, so a group may be only a fragment of its pathway.
Identifiers like spy:SPy_1740 are KEGG genes, often of other species, which seem to stand in for this genome's matching genes.

- beta-D-Mannose + Protein N-pros-phosphohistidine <-> D-mannose-6-phosphate + Protein histidine in the cytosol. Protein-N(pai)-phosphohistidine:sugar N(pai)-phosphotransferase (EC 2.7.1.69), encoded by spy:SPy_1740 or spy:SPy_1060 or spy:SPy_1738 or spy:SPy_1057 or spy:SPy_1739 or spz:M5005_Spy0782 or ctyk:CTK_C03120.
- D-Mannose1-phosphate <-> D-mannose-6-phosphate in the cytosol. D-Mannose 6-phosphate 1,6-phosphomutase (EC 5.4.2.8), encoded by spy:SPy_1503.
- D-mannose-6-phosphate <-> 6-O-phosphonato-beta-D-fructofuranose in the cytosol. D-mannose-6-phosphate aldose-ketose-isomerase (EC 5.3.1.8), encoded by spy:SPy_1810.
- ATP + D-Fructose <-> ADP + H+ + 6-O-phosphonato-beta-D-fructofuranose in the cytosol. ATP:D-fructose 6-phosphotransferase (EC 2.7.1.1, 2.7.1.4), encoded by spy:SPy_1811.
- D-Mannitol + Protein N-pros-phosphohistidine <-> 1-O-phosphonato-D-mannitol + Protein histidine in the cytosol. Protein-N(pai)-phosphohistidine:sugar N(pai)-phosphotransferase (EC 2.7.1.69), encoded by dat:HRM2_08670.
- D-Fructose + Protein N-pros-phosphohistidine <-> D-fructose-1-phosphate + Protein histidine in the cytosol. Protein-N(pai)-phosphohistidine:sugar N(pai)-phosphotransferase (EC 2.7.1.69), encoded by paet:NCTC13378_01994 or spy:SPy_0855.
- D-fructose-1-phosphate + ATP <-> D-fructose-1,6-bisphosphate + ADP + H+ in the cytosol. Fructose-1-Phosphate Kinase (EC 2.7.1.56), encoded by spy:SPy_0854.
- D-fructose-1-phosphate <-> D-Glyceraldehyde + Glycerone-phosphate in the cytosol. D-Fructose 1-phosphate D-glyceraldehyde-3-phosphate-lyase (EC 4.1.2.13), encoded by spy:SPy_1889.
- D-Allose 6-phosphate <-> Allulose 6-phosphate in the cytosol. D-Allose-6-Phosphate Aldose-Ketose-Isomerase (EC 5.3.1.-), encoded by sacz:AOT14_00350.

Subsystem: Fructose and mannose metabolism